Galactose metabolism in Gardnerella pickettii JCP8017B
Subsystem of 1261063.4 (emmamglass/Gardnerella_Pangenome), a genome-scale metabolic model of Gardnerella pickettii JCP8017B. It holds 6 reactions and 8 genes.
The model file names no subsystems; reactions are grouped by the subsystem or pathway that their identifiers have in BiGG, VMH, KEGG or MetaCyc, so a group may be only a fragment of its pathway.
The model names genes by KEGG entries, such as gvg:HMPREF0421_21097. These are probably homologs, not this organism's own genes.

reaction | equation | compartment | EC | gene rule | PMID
UDPglucose:alpha-D-galactose-1-phosphate uridylyltransferase | D-Galactose 1-phosphate + UDP-glucose ⇌ UDP-galactose + Glucose-1-phosphate | cytosol | 2.7.7.12 | gvg:HMPREF0421_21097 | -
UDP-D-galactopyranose furanomutase | UDP-galactose ⇌ UDP-D-galacto-1,4-furanose | cytosol | 5.4.99.9 | clz:BIU88_00895 or gvg:HMPREF0421_20414 | -
4-epimerase | UDP-glucose ⇌ UDP-galactose | cytosol | 5.1.3.2 | con:TQ29_09885 or gva:HMPREF0424_1119 | -
Sucrose Alpha-Glucohydrolase | Sucrose + H2O ⇌ D-Fructose + ALPHA-D-GLUCOSE | cytosol | 3.2.1.10, 3.2.1.20, 3.2.1.26 | gvh:HMPREF9231_0082 | -
Lactose galactohydrolase | beta-Lactose + H2O ⇌ beta D-Galactose + ALPHA-D-GLUCOSE | cytosol | 3.2.1.108 | nao:Y958_30200 | -
Galactan Galactohydrolase | H2O → beta D-Galactose | cytosol | 3.2.1.145, 3.2.1.23 | arh:AHiyo8_44430 or nao:Y958_30200 | -

Genes: clz:BIU88_00895, gvg:HMPREF0421_20414, gvg:HMPREF0421_21097, con:TQ29_09885, gva:HMPREF0424_1119, gvh:HMPREF9231_0082, arh:AHiyo8_44430, nao:Y958_30200